siroheme biosynthesis in an organism or community that the file does not name
Subsystem of GCA_042849935.1 (dienerlab/2026_strain_course), a genome-scale metabolic model of an organism or community that the file does not name. It holds 3 reactions and 1 gene.

1. S-Adenosyl-L-methionine:uroporphyrin-III C-methyltransferase (rxn02287_c0), EC 2.1.1.107
   2 S-Adenosyl-L-methionine + UroporphyrinogenIII <-> H+ + 2 S-Adenosyl-homocysteine + Precorrin 2  (cytosol)
   Genes: BAABZL010000001_1_2844
   KEGG R03194; MetaNetX MNXR105137

2. S-adenosyl-L-methionine:uroporphyrinogen-III C-methyltransferase (rxn05005_c0), EC 2.1.1.107
   S-Adenosyl-L-methionine + UroporphyrinogenIII <-> H+ + S-Adenosyl-homocysteine + Precorrin 1  (cytosol)
   Genes: BAABZL010000001_1_2844
   KEGG R07237; MetaNetX MNXR110922

3. S-adenosyl-L-methionine:precorrin-1 C-methyltransferase (rxn05006_c0), EC 2.1.1.107
   S-Adenosyl-L-methionine + Precorrin 1 <-> S-Adenosyl-homocysteine + Precorrin 2  (cytosol)
   Genes: BAABZL010000001_1_2844
   KEGG R07238; MetaNetX MNXR110923